Nitrogen cycle - Serinicoccus hydrothermalis
KEGG pathway serj01310
Organism: Serinicoccus hydrothermalis (Prokaryotes > Bacteria > Actinomycetota > Serinicoccus)
Derived from the reference map by orthology, which does not show that the pathway is active here.
Class: Pathway map

This map is essentially the same as map00910 Nitrogen metabolism, but an emphasis here is how chemical compounds are transformed as a biogeochemical cycle and how different microorganisms are involved in specific transformation processes represented by KEGG module M numbers. They include: nitrogen fixation of converting atmospheric nitrogen to ammonia by diazotrophs, such as Rhizobium and Klebsiella, nitrification or oxidation of ammonia to nitrite and nitrate by denitrifying bacteria, such as Nitrosospira, denitrification or reduction of nitrate ultimately to molecular nitrogen by denitrifying bacteria, such as Pseudomonas, dissimilatory nitrate reduction from nitrate to ammonia by many bacteria including Enterobacteria, and annamox or anaerobic ammonium oxidation for conversion of nitrite and ammonium ion directly to molecular nitrogen by certain Planctomycetota. In the nitrogen cycle, eukaryotes are involved only in the energy-consuming assimilatory nitrate reduction. More details of organism groups responsible for each transformation step can be viewed from Taxonomy mapping.

Reactions:
Nitrite => Nitric oxide. Nitric oxide + H2O + Ferricytochrome c <=> Nitrite + Ferrocytochrome c + H+ (R00783, EC 1.7.2.1). Catalysed by nitrite reductase (NO-forming): SGUI_1956.
Nitrite => Nitric oxide. Nitric oxide + H2O + Oxidized azurin <=> Nitrite + Reduced azurin + H+ (R00785, EC 1.7.2.1). Catalysed by nitrite reductase (NO-forming): SGUI_1956.
